One subsystem of blankName (QuantitativeBiology/ai-hackathon-humangem), a genome-scale metabolic model of Homo sapiens: 13 reactions and 9 genes.

1. MAR03522, EC 1.3.8.7, 1.3.8.8
   4(R),8-dimethyl-nonanoyl-CoA + FAD → 4(R),8-dimethyl-trans-2-nonenoyl-CoA + FADH2  (mitochondria)
   Genes: ACADL or ACADM
   Evidence: PMID 10407780, 9819701, 9469587, 10407780, 9819701, 9469587

2. MAR03523, EC 4.2.1.17
   4(R),8-dimethyl-trans-2-nonenoyl-CoA + H2O → 3(S)-hydroxy-4(R),8-dimethyl-nonanoyl-CoA  (mitochondria)
   Genes: HADHA or ECHS1
   Evidence: PMID 10407780, 9819701, 9469587, 10407780, 9819701, 9469587

3. MAR03524, EC 1.1.1.35, 1.1.1.211
   3(S)-hydroxy-4(R),8-dimethyl-nonanoyl-CoA + NAD+ → 3-oxo-4(R),8-dimethyl-nonanoyl-CoA + H+ + NADH  (mitochondria)
   Genes: HSD17B10 and HADHA and HADH
   Evidence: PMID 10407780, 9819701, 9469587, 10407780, 9819701, 9469587

4. MAR03525, EC 2.3.1.16, 1.1.1.211
   3-oxo-4(R),8-dimethyl-nonanoyl-CoA + CoA → 2(R),6-dimethyl-heptanoyl-CoA + acetyl-CoA  (mitochondria)
   Genes: HADHA and HADHB and ACAA2
   Evidence: PMID 10407780, 9819701, 9469587, 10407780, 9819701, 9469587

5. MAR03526, EC 5.1.99.4
   2(R),6-dimethyl-heptanoyl-CoA → 2(S),6-dimethyl-heptanoyl-CoA  (mitochondria)
   Genes: AMACR
   Evidence: PMID 10407780, 9819701, 9469587, 10407780, 9819701, 9469587

6. MAR03527, EC 1.3.8.7, 1.3.8.8
   2(S),6-dimethyl-heptanoyl-CoA + FAD → 2,6-dimethyl-trans-2-heptenoyl-CoA + FADH2  (mitochondria)
   Genes: ACADL or ACADM
   Evidence: PMID 10407780, 9819701, 9469587, 9819701, 9469587, 10407780

7. MAR03528, EC 4.2.1.17
   2,6-dimethyl-trans-2-heptenoyl-CoA + H2O → 3(S)-hydroxy-2(S),6-dimethyl-heptanoyl-CoA  (mitochondria)
   Genes: HADHA or ECHS1
   Evidence: PMID 9469587, 10407780, 9819701, 9469587, 10407780, 9819701

8. MAR03529, EC 1.1.1.35, 1.1.1.211
   3(S)-hydroxy-2(S),6-dimethyl-heptanoyl-CoA + NAD+ → 3-oxo-(2S)-methylisocapryloyl-CoA + H+ + NADH  (mitochondria)
   Genes: HSD17B10 and HADHA and HADH
   Evidence: PMID 10407780, 9819701, 9469587, 10407780, 9819701, 9469587

9. MAR03530, EC 2.3.1.16, 1.1.1.211
   3-oxo-(2S)-methylisocapryloyl-CoA + CoA → 4-methyl-pentanoyl-CoA + propanoyl-CoA  (mitochondria)
   Genes: HADHA and HADHB and ACAA2
   Evidence: PMID 10407780, 9819701, 9469587, 10407780, 9819701, 9469587

10. MAR03531, EC 1.3.8.7, 1.3.8.8
   4-methyl-pentanoyl-CoA + FAD → 4-methyl-trans-2-pentenoyl-CoA + FADH2  (mitochondria)
   Genes: ACADL or ACADM
   Evidence: PMID 9469587, 9819701, 9819701, 10407780, 10407780, 9469587

11. MAR03532, EC 4.2.1.17
   4-methyl-trans-2-pentenoyl-CoA + H2O → 3(S)-hydroxy-4-methyl-pentanoyl-CoA  (mitochondria)
   Genes: ECHS1
   Evidence: PMID 10407780, 9819701, 9469587, 10407780, 9819701, 9469587

12. MAR03533, EC 1.1.1.35, 1.1.1.211
   3(S)-hydroxy-4-methyl-pentanoyl-CoA + NAD+ → 3-oxo-4-methyl-pentanoyl-CoA + H+ + NADH  (mitochondria)
   Genes: HSD17B10 and HADHA and HADH
   Evidence: PMID 10407780, 9819701, 9469587, 10407780, 9819701, 9469587

13. MAR03534, EC 2.3.1.16, 1.1.1.211
   3-oxo-4-methyl-pentanoyl-CoA + CoA → acetyl-CoA + isobutyryl-CoA  (mitochondria)
   Genes: HADHA and HADHB and ACAA2
   Evidence: PMID 10407780, 9819701, 9469587, 10407780, 9819701, 9469587

Subsystem: Beta oxidation of branched-chain fatty acids (mitochondrial)